De Novo Triacylglycerol Biosynthesis TG(a-21:0/8:0/i-18:0) (SMP0146384)

Organism: Mus musculus
Category: Metabolite Pathway / Metabolic

Summary:
A triglyceride (TG, triacylglycerol, TAG, or triacylglyceride) is an ester derived from glycerol and three fatty acids. Triglycerides are the main constituents of body fat in humans and other animals, as well as vegetable fat. They are also present in the blood to enable the bidirectional transference of adipose fat and blood glucose from the liver, and are a major component of human skin oils. (Wikipedia) De novo biosynthesis of triglycerides is also known as the phosphatidic acid pathway, and it is mainly associated with the liver and adipose tissue. All membrane-localized enzymes are coloured dark green in the image. First, dihydroxyacetone phosphate (or glycerone phosphate) from glycolysis is used by the cytosolic enzyme glycerol-3-phosphate dehydrogenase [NAD(+)] to synthesize sn-glycerol 3-phosphate. Second, the mitochondrial outer membrane enzyme glycerol-3-phosphate acyltransferase esterifies an acyl-group to the sn-1 position of sn-glycerol 3-phosphate to form 1-acyl-sn-glycerol 3-phosphate (lysophosphatidic acid or LPA). The next three steps are localized to the endoplasmic reticulum membrane. The enzyme 1-acyl-sn-glycerol-3-phosphate acyltransferase converts LPA into phosphatidic acid (1,2-diacyl-sn-glycerol 3-phosphate) by esterifying an acyl-group to the sn-2 position of the glycerol backbone. Next, magnesium-dependent phosphatidate phosphatase catalyzes the conversion of phosphatidic acid into diacylglycerol. Last, the enzyme diacylglycerol O-acyltransferase synthesizes triacylglycerol from diacylglycerol and a fatty acyl-CoA.

Reactions among these elements:
1. Dihydroxyacetone phosphate + NADH => Glycerol 3-phosphate + NAD; catalyst: Glycerol-3-phosphate dehydrogenase [NAD(+)], cytoplasmic (Gpd1)
2. Anteisoheneicosanoyl-CoA + Glycerol 3-phosphate => Coenzyme A + LysoPA(a-21:0/0:0); catalyst: Glycerol-3-phosphate acyltransferase (Gpam)
3. LysoPA(a-21:0/0:0) + Octanoyl-CoA => Coenzyme A + PA(a-21:0/8:0); catalyst: 1-Acyl-sn-glycerol-3-phosphate acyltransferase
4. PA(a-21:0/8:0) + Water => DG(a-21:0/8:0/0:0) + Phosphate; catalyst: Phosphatidate phosphatase
5. DG(a-21:0/8:0/0:0) + Isooctadecanoyl-CoA => TG(a-21:0/8:0/i-18:0) + Coenzyme A; catalyst: Diacylglycerol O-acyltransferase

Proteins:
Glycerol-3-phosphate dehydrogenase [NAD(+)], cytoplasmic (Gpd1, P13707)

Metabolites:
Anteisoheneicosanoyl-CoA; Coenzyme A; DG(a-21:0/8:0/0:0); Dihydroxyacetone phosphate; Glycerol 3-phosphate; Hydrogen Ion; Isooctadecanoyl-CoA; LysoPA(a-21:0/0:0); NAD; NADH; Octanoyl-CoA; PA(a-21:0/8:0); Phosphate; TG(a-21:0/8:0/i-18:0); Water

References:
PMID 3027100, PMID 3755721, PMID 3015943, PMID 1721057, PMID 16682971, PMID 16141072, PMID 9299423, PMID 14656967, PMID 15367102, PMID 11792863, PMID 11138012, PMID 9789033